Respiration in Helicobacter pylori Hp H 18
Subsystem of AGORA2 Helicobacter pylori Hp H 18, a genome-scale metabolic model of Helicobacter pylori Hp H 18, version 2.01. It holds 7 reactions and 6 genes.
Reactions are grouped by the subsystem they have in other AGORA2 strains.

1. ATP synthase (four protons for one ATP), periplasmatic (ATPS4pp)
   ADP [cytoplasm] + 4 proton [periplasm] + hydrogenphosphate [cytoplasm] => ATP [cytoplasm] + Water [cytoplasm] + 3 proton [cytoplasm]

2. cytochrome-c oxidase (2 protons) (CYO1b), EC 1.9.3.1
   2 Ferrocytochrome C + 2 proton + 0.5 O2 => 2 Ferricytochrome c + Water  (cytoplasm)
   Genes: AYS30_RS01270 or AYS30_RS01265 or AYS30_RS01260 or AYS30_RS01255

3. cytochrome oxidase bd (menaquinol-8: 2 protons), periplasmatic (CYTBD2pp)
   2 proton [cytoplasm] + Menaquinol 8 [cytoplasm] + 0.5 O2 [cytoplasm] => Water [cytoplasm] + 2 proton [periplasm] + Menaquinone 8 [cytoplasm]

4. cytochrome oxidase bd (ubiquinol-8: 2 protons), periplasmatic (CYTBDpp)
   2 proton [cytoplasm] + 0.5 O2 [cytoplasm] + Ubiquinol-8 [cytoplasm] => Water [cytoplasm] + 2 proton [periplasm] + Ubiquinone-8 [cytoplasm]

5. Fe2 NAD oxidoreductase (FE2DH)
   2 Fe2+ + proton + Nicotinamide adenine dinucleotide <=> 2 Fe3+ + Nicotinamide adenine dinucleotide - reduced  (cytoplasm)
   Genes: AYS30_RS01735

6. flavin reductase (NAD) (FLVRx), EC 1.5.1.36, 1.5.1.41
   proton + Nicotinamide adenine dinucleotide - reduced + Riboflavin => Nicotinamide adenine dinucleotide + Reduced riboflavin  (cytoplasm)
   Genes: AYS30_RS03285

7. NADH dehydrogenase (ubiquinone-8 & 3.5 protons), periplasmatic (NADH6pp)
   4.5 proton [cytoplasm] + Nicotinamide adenine dinucleotide - reduced [cytoplasm] + Ubiquinone-8 [cytoplasm] => 3.5 proton [periplasm] + Nicotinamide adenine dinucleotide [cytoplasm] + Ubiquinol-8 [cytoplasm]